PWY-8404 in an organism or community that the file does not name
Subsystem of L_lactis_3A (DriesClose/Validation-PaRMMoSaHN), a genome-scale metabolic model of an organism or community that the file does not name. It holds 23 reactions and 9 genes.

1. 2-phospho-D-glycerate hydro-lyase (phosphoenolpyruvate-forming) (rxn00459_c0), EC 4.2.1.11
   2-Phospho-D-glycerate <-> H2O + Phosphoenolpyruvate  (cytosol)
   Genes: EABAIN_01580 or EABAIN_03285

2. ATP:pyruvate 2-O-phosphotransferase (rxn00148_c0), EC 2.7.1.40
   H+ + ADP + Phosphoenolpyruvate -> Pyruvate + ATP  (cytosol)
   Genes: EABAIN_07170

3. GTP:pyruvate 2-O-phosphotransferase (rxn00304_c0), EC 2.7.1.40
   H+ + Phosphoenolpyruvate + GDP -> Pyruvate + GTP  (cytosol)
   Genes: EABAIN_07170

4. CTP:pyruvate 2-O-phosphotransferase (rxn00411_c0), EC 2.7.1.40
   H+ + Phosphoenolpyruvate + CDP -> Pyruvate + CTP  (cytosol)
   Genes: EABAIN_07170

5. UTP:pyruvate 2-O-phosphotransferase (rxn00460_c0), EC 2.7.1.40
   H+ + UDP + Phosphoenolpyruvate -> Pyruvate + UTP  (cytosol)
   Genes: EABAIN_07170

6. ITP:pyruvate 2-O-phosphotransferase (rxn00517_c0), EC 2.7.1.40
   H+ + Phosphoenolpyruvate + IDP -> Pyruvate + ITP  (cytosol)
   Genes: EABAIN_07170

7. dATP:pyruvate 2-O-phosphotransferase (rxn00840_c0), EC 2.7.1.40
   H+ + Phosphoenolpyruvate + dADP -> Pyruvate + dATP  (cytosol)
   Genes: EABAIN_07170

8. dGTP:pyruvate 2-O-phosphotransferase (rxn01354_c0), EC 2.7.1.40
   H+ + Phosphoenolpyruvate + dGDP -> Pyruvate + dGTP  (cytosol)
   Genes: EABAIN_07170

9. NTP:pyruvate O2-phosphotransferase (rxn01667_c0), EC 2.7.1.40
   H+ + Phosphoenolpyruvate + NDP -> Pyruvate + NTP  (cytosol)
   Genes: EABAIN_07170

10. ATP:D-fructose 1-phosphotransferase (rxn00627_c0), EC 2.7.1.3
   ATP + D-Fructose -> H+ + ADP + D-fructose-1-phosphate  (cytosol)

11. D-Fructose 1-phosphate D-glyceraldehyde-3-phosphate-lyase (rxn01870_c0), EC 4.1.2.13, 4.1.2.7
   D-fructose-1-phosphate <-> Glycerone-phosphate + D-Glyceraldehyde  (cytosol)
   Genes: EABAIN_10665

12. D-glyceraldehyde-3-phosphate aldose-ketose-isomerase (rxn00747_c0), EC 5.3.1.1
   Glyceraldehyde3-phosphate <-> Glycerone-phosphate  (cytosol)
   Genes: EABAIN_06045

13. D-fructose-1,6-bisphosphate D-glyceraldehyde-3-phosphate-lyase (glycerone-phosphate-forming) (rxn00786_c0), EC 4.1.2.13, 4.1.2.7
   D-fructose-1,6-bisphosphate <-> Glycerone-phosphate + Glyceraldehyde3-phosphate  (cytosol)
   Genes: EABAIN_10665

14. Sedoheptulose 1,7-bisphosphate D-glyceraldehyde-3-phosphate-lyase (rxn01334_c0), EC 4.1.2.13, 4.1.2.7
   Sedoheptulose 1,7-bisphosphate <-> D-Erythrose4-phosphate + Glycerone-phosphate  (cytosol)
   Genes: EABAIN_10665

15. beta-D-fructose-1,6-bisphosphate D-glyceraldehyde-3-phosphate-lyase (glycerone-phosphate-forming) (rxn15116_c0), EC 4.1.2.13, 4.1.2.7
   1,6-di-O-phosphonato-beta-D-fructofuranose <-> Glycerone-phosphate + Glyceraldehyde3-phosphate  (cytosol)
   Genes: EABAIN_10665

16. D-Glyceraldehyde-3-phosphate:NAD+ oxidoreductase(phosphorylating) (rxn00781_c0), EC 1.2.1.12
   Phosphate + NAD + Glyceraldehyde3-phosphate <-> H+ + NADH + 1,3-Bisphospho-D-glycerate  (cytosol)
   Genes: EABAIN_02735 or EABAIN_12315

17. ATP:3-phospho-D-glycerate 1-phosphotransferase (rxn01100_c0), EC 2.7.2.3
   3-Phosphoglycerate + ATP <-> ADP + 1,3-Bisphospho-D-glycerate  (cytosol)
   Genes: EABAIN_01415

18. ATP:D-glyceraldehyde 3-phosphotransferase (rxn00780_c0), EC 2.7.1.28
   ATP + D-Glyceraldehyde -> H+ + ADP + Glyceraldehyde3-phosphate  (cytosol)

19. 2,3-bisphospho-D-glycerate 2-phosphohydrolase (rxn01104_c0), EC 5.4.2.11, 3.1.3.13
   H2O + DPG -> Phosphate + 2 H+ + 3-Phosphoglycerate  (cytosol)
   Genes: EABAIN_01905

20. 2-Phospho-D-glycerate 2,3-phosphomutase (rxn01106_c0), EC 5.4.2.11, 3.1.3.13
   2-Phospho-D-glycerate <-> 3-Phosphoglycerate  (cytosol)
   Genes: EABAIN_01905

21. ATP:sedoheptulose 1-phosphotransferase (rxn02703_c0), EC 2.7.1.3
   ATP + Volemulose -> ADP + Sedoheptulose 1-phosphate  (cytosol)

22. 3-Phospho-D-erythronate hydro-lyase (rxn02936_c0), EC 4.2.1.11
   3-Phospho-D-erythronate <-> H2O + Phosphoenol-4-deoxy-3-tetrulosonate  (cytosol)
   Genes: EABAIN_01580 or EABAIN_03285

23. ATP:sedoheptulose 1-phosphotransferase (rxn15430_c0), EC 2.7.1.3
   ATP + beta-D-Sedoheptulose -> ADP + Sedoheptulose 1-phosphate  (cytosol)